Cardiolipin Biosynthesis CL(10:0/11:0/22:0/25:0) (SMP0176130, PW177822)

Organism: Homo sapiens
Category: Metabolic

Description
Cardiolipin (CL) is an important component of the inner mitochondrial membrane where it constitutes about 20% of the total lipid composition. It is essential for the optimal function of numerous enzymes that are involved in mitochondrial energy metabolism (Wikipedia). Cardiolipin biosynthesis occurs mainly in the mitochondria, but there also exists an alternative synthesis route for CDP-diacylglycerol that takes place in the endoplasmic reticulum. This second route may supplement this pathway. All membrane-localized enzymes are coloured dark green in the image. First, dihydroxyacetone phosphate (or glycerone phosphate) from glycolysis is used by the cytosolic enzyme glycerol-3-phosphate dehydrogenase [NAD(+)] to synthesize sn-glycerol 3-phosphate. Second, the mitochondrial outer membrane enzyme glycerol-3-phosphate acyltransferase esterifies an acyl-group to the sn-1 position of sn-glycerol 3-phosphate to form 1-acyl-sn-glycerol 3-phosphate (lysophosphatidic acid or LPA). Third, the enzyme 1-acyl-sn-glycerol-3-phosphate acyltransferase converts LPA into phosphatidic acid (PA or 1,2-diacyl-sn-glycerol 3-phosphate) by esterifying an acyl-group to the sn-2 position of the glycerol backbone. PA is then transferred to the inner mitochondrial membrane to continue cardiolipin synthesis. Fourth, magnesium-dependent phosphatidate cytidylyltransferase catalyzes the conversion of PA into CDP-diacylglycerol. Fifth, CDP-diacylglycerol--glycerol-3-phosphate 3-phosphatidyltransferase synthesizes phosphatidylglycerophosphate (PGP). Sixth, phosphatidylglycerophosphatase and protein-tyrosine phosphatase dephosphorylates PGP to form phosphatidylglycerol (PG). Last, cardiolipin synthase catalyzes the synthesis of cardiolipin by transferring a phosphatidyl group from a second CDP-diacylglycerol to PG. It requires a divalent metal cation cofactor.

Proteins
Glycerol-3-phosphate dehydrogenase [NAD(+)], cytoplasmic (GPD1, P21695); 1-Acyl-sn-glycerol-3-phosphate acyltransferase epsilon (AGPAT5, Q9NUQ2); Phosphatidate cytidylyltransferase 2 (CDS2, O95674); CDP-diacylglycerol--glycerol-3-phosphate 3-phosphatidyltransferase, mitochondrial (PGS1, Q32NB8); Phosphatidylglycerophosphatase and protein-tyrosine phosphatase 1 (PTPMT1, Q8WUK0); Cardiolipin synthase (CRLS1, Q9UJA2); Glycerol-3-phosphate acyltransferase

Genes in the diagram
GPAM

Metabolites
CDP-DG(22:0/25:0); Coenzyme A; Cytidine monophosphate; Cytidine triphosphate; Decanoyl-CoA; Dihydroxyacetone phosphate; Glycerol 3-phosphate; Hydrogen Ion; LysoPA(10:0/0:0); NAD; NADH; PG(16:0/16:0); Phosphate; Pyrophosphate; Undecanoyl-CoA; Water

Reactions among these elements
1. Dihydroxyacetone phosphate + NADH => Glycerol 3-phosphate + NAD; catalyst: Glycerol-3-phosphate dehydrogenase [NAD(+)], cytoplasmic (GPD1)
2. Decanoyl-CoA + Glycerol 3-phosphate => Coenzyme A + LysoPA(10:0/0:0); catalyst: Glycerol-3-phosphate acyltransferase (GPAM), glycerol-3-phosphate acyltransferase

References
PMID 16678169, PMID 21173190, PMID 22409430, PMID 18238778, PMID 16460752, PMID 24549054, PMID 7772607, PMID 14702039, PMID 17974005